AGORA2 Enterococcus faecium E1627: Glutamate metabolism
Organism: Enterococcus faecium E1627
6 reactions and 6 genes.

- D-Glutamate ⇌ L-glutamate in the cytosol. glutamate racemase (EC 5.1.1.3), encoded by 1138908.3.296.peg. MetaNetX MNXR31606.
- 2-Oxoglutarate + L-alanine ⇌ L-glutamate + Pyruvate in the cytosol. L-Alanine Transaminase (EC 2.6.1.2), encoded by 1138908.3.152.peg. Rhea 19456; KEGG R00258; MetaNetX MNXR95698.
- ATP + L-glutamate + Ammonium → ADP + L-glutamine + H+ + phosphate in the cytosol. Glutamine Synthetase (EC 6.3.1.2), encoded by 1138908.3.2228_18.peg. Rhea 16172; KEGG R00253; MetaNetX MNXR100024.
- L-glutamine + H2O → L-glutamate + Ammonium in the cytosol. glutaminase (EC 1.4.1.13, 1.4.7.1, 3.5.1.2, 3.5.1.38, 4.3.3.6, 6.3.4.2, 6.3.5.2, 6.3.5.4, 6.3.5.5), encoded by 1138908.3.470.peg. Rhea 15892; KEGG R00256; MetaNetX MNXR100030.
- L-glutamate + H+ → 4-Aminobutanoate + CO2 in the cytosol. Glutamate Decarboxylase (EC 4.1.1.15), encoded by OIS_RS13400. Rhea 17788; KEGG R00261; MetaNetX MNXR95942.
- L-glutamate + H2O + NADP+ ⇌ 2-Oxoglutarate + H+ + NADPH + Ammonium in the cytosol. glutamate dehydrogenase (NADP) (EC 1.4.1.4), encoded by 1138908.3.742_8.peg. MetaNetX MNXR82980.